ecModel (SysBioChalmers/EnzymeConstrained_humanModels): Fatty acid activation (endoplasmic reticular)
Organism: Homo sapiens
109 reactions and 10 genes.
The model file names no subsystems; reactions are grouped by the subsystem or pathway that their identifiers have in BiGG, VMH, KEGG or MetaCyc, so a group may be only a fragment of its pathway.

- AMP + lauroyl-CoA + PPi → pmet_HMR_2942 in the endoplasmic reticulum. (arm), encoded by ACSL4 or ACSBG1 or ACSL3 or ACSBG2 or SLC27A2 or ACSL1 or ACSL6 or ACSL5.
- AMP + PPi + tridecanoyl-CoA → pmet_HMR_2943 in the endoplasmic reticulum. (arm), encoded by ACSL4 or ACSBG1 or ACSL3 or ACSBG2 or SLC27A2 or ACSL1 or ACSL6 or ACSL5.
- AMP + myristoyl-CoA + PPi → pmet_HMR_2944 in the endoplasmic reticulum. (arm), encoded by ACSL4 or ACSBG1 or ACSL3 or ACSBG2 or SLC27A2 or ACSL1 or ACSL6 or ACSL5.
- 5-tetradecenoyl-CoA + AMP + PPi → pmet_HMR_2945 in the endoplasmic reticulum. (arm), encoded by ACSL4 or ACSBG1 or ACSL3 or ACSBG2 or SLC27A2 or ACSL1 or ACSL6 or ACSL5.
- (9E)-tetradecenoic acid + ATP + CoA → pmet_HMR_2946 in the endoplasmic reticulum. (arm), encoded by ACSL4 or ACSBG1 or ACSL3 or ACSBG2 or SLC27A2 or ACSL1 or ACSL6 or ACSL5.
- (7Z)-tetradecenoic acid + ATP + CoA → pmet_HMR_2947 in the endoplasmic reticulum. (arm), encoded by ACSL4 or ACSBG1 or ACSL3 or ACSBG2 or SLC27A2 or ACSL1 or ACSL6 or ACSL5.
- AMP + pentadecanoyl-CoA + PPi → pmet_HMR_2948 in the endoplasmic reticulum. (arm), encoded by ACSL4 or ACSBG1 or ACSL3 or ACSBG2 or SLC27A2 or ACSL1 or ACSL6 or ACSL5.
- AMP + palmitoyl-CoA + PPi → pmet_HMR_2949 in the endoplasmic reticulum. (arm), encoded by ACSL4 or ACSBG1 or ACSL3 or ACSBG2 or SLC27A2 or ACSL1 or ACSL6 or ACSL5.
- 7-hexadecenoyl-CoA + AMP + PPi → pmet_HMR_2951 in the endoplasmic reticulum. (arm), encoded by ACSL4 or ACSBG1 or ACSL3 or ACSBG2 or SLC27A2 or ACSL1 or ACSL6 or ACSL5.
- AMP + palmitoleoyl-CoA + PPi → pmet_HMR_2952 in the endoplasmic reticulum. (arm), encoded by ACSL4 or ACSBG1 or ACSL3 or ACSBG2 or SLC27A2 or ACSL1 or ACSL6 or ACSL5.
- AMP + heptadecanoyl-CoA + PPi → pmet_HMR_2954 in the endoplasmic reticulum. (arm), encoded by ACSL4 or ACSBG1 or ACSL3 or ACSBG2 or SLC27A2 or ACSL1 or ACSL6 or ACSL5.
- (10Z)-heptadecenoic acid + ATP + CoA → pmet_HMR_2955 in the endoplasmic reticulum. (arm), encoded by ACSL4 or ACSBG1 or ACSL3 or ACSBG2 or SLC27A2 or ACSL1 or ACSL6 or ACSL5.
- 9-heptadecenoyl-CoA + AMP + PPi → pmet_HMR_2956 in the endoplasmic reticulum. (arm), encoded by ACSL4 or ACSBG1 or ACSL3 or ACSBG2 or SLC27A2 or ACSL1 or ACSL6 or ACSL5.
- AMP + PPi + stearoyl-CoA → pmet_HMR_2957 in the endoplasmic reticulum. (arm), encoded by ACSL4 or ACSBG1 or ACOT2 or ACSL3 or ACSBG2 or SLC27A2 or ACSL1 or ACSL6 or ACOT4 or ACSL5.
- ATP + CoA + oleate → pmet_HMR_2959 in the endoplasmic reticulum. (arm), encoded by ACSL4 or ACSBG1 or ACSL3 or ACSBG2 or SLC27A2 or ACSL1 or ACSL6 or ACSL5.
- (9E)-octadecenoyl-CoA + AMP + PPi → pmet_HMR_2961 in the endoplasmic reticulum. (arm), encoded by ACSL4 or ACSBG1 or ACSL3 or ACSBG2 or SLC27A2 or ACSL1 or ACSL6 or ACSL5.
- (13Z)-octadecenoic acid + ATP + CoA → pmet_HMR_2962 in the endoplasmic reticulum. (arm), encoded by ACSL4 or ACSBG1 or ACSL3 or ACSBG2 or SLC27A2 or ACSL1 or ACSL6 or ACSL5.
- AMP + cis-vaccenoyl-CoA + PPi → pmet_HMR_2963 in the endoplasmic reticulum. (arm), encoded by ACSL4 or ACSBG1 or ACSL3 or ACSBG2 or SLC27A2 or ACSL1 or ACSL6 or ACSL5.
- (6Z,9Z)-octadecadienoic acid + ATP + CoA → pmet_HMR_2964 in the endoplasmic reticulum. (arm), encoded by ACSL4 or ACSBG1 or ACSL3 or ACSBG2 or SLC27A2 or ACSL1 or ACSL6 or ACSL5.
- AMP + nonadecanoyl-CoA + PPi → pmet_HMR_2965 in the endoplasmic reticulum. (arm), encoded by ACSL4 or ACSBG1 or ACSL3 or ACSBG2 or SLC27A2 or ACSL1 or ACSL6 or ACSL5.
- AMP + eicosanoyl-CoA + PPi → pmet_HMR_2966 in the endoplasmic reticulum. (arm), encoded by ACSL4 or ACSBG1 or ACSL3 or ACSBG2 or SLC27A2 or ACSL1 or ACSL6 or ACSL5.
- (11Z)-eicosenoyl-CoA + AMP + PPi → pmet_HMR_2967 in the endoplasmic reticulum. (arm), encoded by ACSL4 or ACSBG1 or ACSL3 or ACSBG2 or SLC27A2 or ACSL1 or ACSL6 or ACSL5.
- (13Z)-eicosenoic acid + ATP + CoA → pmet_HMR_2968 in the endoplasmic reticulum. (arm), encoded by ACSL4 or ACSBG1 or ACSL3 or ACSBG2 or SLC27A2 or ACSL1 or ACSL6 or ACSL5.
- 9-eicosenoic acid + ATP + CoA → pmet_HMR_2969 in the endoplasmic reticulum. (arm), encoded by ACSL4 or ACSBG1 or ACSL3 or ACSBG2 or SLC27A2 or ACSL1 or ACSL6 or ACSL5.
- (8Z,11Z)-eicosadienoyl-CoA + AMP + PPi → pmet_HMR_2970 in the endoplasmic reticulum. (arm), encoded by ACSL4 or ACSBG1 or ACSL3 or ACSBG2 or SLC27A2 or ACSL1 or ACSL6 or ACSL5.
- (5Z,8Z,11Z)-eicosatrienoyl-CoA + AMP + PPi → pmet_HMR_2971 in the endoplasmic reticulum. (arm), encoded by ACSL4 or ACSBG1 or ACSL3 or ACSBG2 or SLC27A2 or ACSL1 or ACSL6 or ACSL5.
- AMP + heneicosanoyl-CoA + PPi → pmet_HMR_2972 in the endoplasmic reticulum. (arm), encoded by ACSL4 or ACSBG1 or ACSL3 or ACSBG2 or SLC27A2 or ACSL1 or ACSL6 or ACSL5.
- AMP + docosanoyl-CoA + PPi → pmet_HMR_2973 in the endoplasmic reticulum. (arm), encoded by ACSL4 or ACSBG1 or ACSL3 or ACSBG2 or SLC27A2 or ACSL1 or ACSL6 or ACSL5.
- (13Z)-docosenoyl-CoA + AMP + PPi → pmet_HMR_2974 in the endoplasmic reticulum. (arm), encoded by ACSL4 or ACSBG1 or ACSL3 or ACSBG2 or SLC27A2 or ACSL1 or ACSL6 or ACSL5.
- (11Z)-docosenoyl-CoA + AMP + PPi → pmet_HMR_2975 in the endoplasmic reticulum. (arm), encoded by ACSL4 or ACSBG1 or ACSL3 or ACSBG2 or SLC27A2 or ACSL1 or ACSL6 or ACSL5.
- AMP + PPi + tricosanoyl-CoA → pmet_HMR_2976 in the endoplasmic reticulum. (arm), encoded by ACSL4 or ACSBG1 or ACSL3 or ACSBG2 or SLC27A2 or ACSL1 or ACSL6 or ACSL5.
- AMP + PPi + tetracosanoyl-CoA → pmet_HMR_2977 in the endoplasmic reticulum. (arm), encoded by ACSL4 or ACSBG1 or ACSL3 or ACSBG2 or SLC27A2 or ACSL1 or ACSL6 or ACSL5.
- (15Z)-tetracosenoyl-CoA + AMP + PPi → pmet_HMR_2978 in the endoplasmic reticulum. (arm), encoded by ACSL4 or ACSBG1 or ACSL3 or ACSBG2 or SLC27A2 or ACSL1 or ACSL6 or ACSL5.
- AMP + hexacosanoyl-CoA + PPi → pmet_HMR_2979 in the endoplasmic reticulum. (arm), encoded by ACSL4 or ACSBG1 or ACSL3 or ACSBG2 or SLC27A2 or ACSL1 or ACSL6 or ACSL5.
- AMP + hexacosenoyl-CoA + PPi → pmet_HMR_2980 in the endoplasmic reticulum. (arm), encoded by ACSL4 or ACSBG1 or ACSL3 or ACSBG2 or SLC27A2 or ACSL1 or ACSL6 or ACSL5.
- AMP + linolenoyl-CoA + PPi → pmet_HMR_2981 in the endoplasmic reticulum. (arm), encoded by ACSL4 or ACSBG1 or ACSL3 or ACSBG2 or SLC27A2 or ACSL1 or ACSL6 or ACSL5.
- (6Z,9Z,12Z,15Z)-octadecatetraenoyl-CoA + AMP + PPi → pmet_HMR_2982 in the endoplasmic reticulum. (arm), encoded by ACSL4 or ACSBG1 or ACSL3 or ACSBG2 or SLC27A2 or ACSL1 or ACSL6 or ACSL5.
- (8Z,11Z,14Z,17Z)-eicosatetraenoyl-CoA + AMP + PPi → pmet_HMR_2983 in the endoplasmic reticulum. (arm), encoded by ACSL4 or ACSBG1 or ACSL3 or ACSBG2 or SLC27A2 or ACSL1 or ACSL6 or ACSL5.
- (5Z,8Z,11Z,14Z,17Z)-eicosapentaenoyl-CoA + AMP + PPi → pmet_HMR_2984 in the endoplasmic reticulum. (arm), encoded by ACSL4 or ACSBG1 or ACSL3 or ACSBG2 or SLC27A2 or ACSL1 or ACSL6 or ACSL5.
- (7Z,10Z,13Z,16Z,19Z)-docosapentaenoyl-CoA + AMP + PPi → pmet_HMR_2985 in the endoplasmic reticulum. (arm), encoded by ACSL4 or ACSBG1 or ACSL3 or ACSBG2 or SLC27A2 or ACSL1 or ACSL6 or ACSL5.
- (9Z,12Z,15Z,18Z,21Z)-TPA + ATP + CoA → pmet_HMR_2986 in the endoplasmic reticulum. (arm), encoded by ACSL4 or ACSBG1 or ACSL3 or ACSBG2 or SLC27A2 or ACSL1 or ACSL6 or ACSL5.
- (6Z,9Z,12Z,15Z,18Z,21Z)-THA + ATP + CoA → pmet_HMR_2987 in the endoplasmic reticulum. (arm), encoded by ACSL4 or ACSBG1 or ACSL3 or ACSBG2 or SLC27A2 or ACSL1 or ACSL6 or ACSL5.
- (4Z,7Z,10Z,13Z,16Z,19Z)-docosahexaenoyl-CoA + AMP + PPi → pmet_HMR_2988 in the endoplasmic reticulum. (arm), encoded by ACSL4 or ACSBG1 or ACSL3 or ACSBG2 or SLC27A2 or ACSL1 or ACSL6 or ACSL5.
- (11Z,14Z,17Z)-eicosatrienoic acid + ATP + CoA → pmet_HMR_2989 in the endoplasmic reticulum. (arm), encoded by ACSL4 or ACSBG1 or ACSL3 or ACSBG2 or SLC27A2 or ACSL1 or ACSL6 or ACSL5.
- 13,16,19-docosatrienoic acid + ATP + CoA → pmet_HMR_2990 in the endoplasmic reticulum. (arm), encoded by ACSL4 or ACSBG1 or ACSL3 or ACSBG2 or SLC27A2 or ACSL1 or ACSL6 or ACSL5.
- AMP + linoleoyl-CoA + PPi → pmet_HMR_2991 in the endoplasmic reticulum. (arm), encoded by ACSL4 or ACSBG1 or ACSL3 or ACSBG2 or SLC27A2 or ACSL1 or ACSL6 or ACSL5.
- AMP + gamma-linolenoyl-CoA + PPi → pmet_HMR_2992 in the endoplasmic reticulum. (arm), encoded by ACSL4 or ACSBG1 or ACSL3 or ACSBG2 or SLC27A2 or ACSL1 or ACSL6 or ACSL5.
- AMP + dihomo-gamma-linolenoyl-CoA + PPi → pmet_HMR_2994 in the endoplasmic reticulum. (arm), encoded by ACSL4 or ACSBG1 or ACSL3 or ACSBG2 or SLC27A2 or ACSL1 or ACSL6 or ACSL5.
- AMP + arachidonyl-CoA + PPi → pmet_HMR_2996 in the endoplasmic reticulum. (arm), encoded by ACSL4 or ACSBG1 or ACSL3 or ACSBG2 or SLC27A2 or ACSL1 or ACSL6 or ACSL5.
- (7Z,10Z,13Z,16Z)-docosatetraenoyl-CoA + AMP + PPi → pmet_HMR_2998 in the endoplasmic reticulum. (arm), encoded by ACSL4 or ACSBG1 or ACSL3 or ACSBG2 or SLC27A2 or ACSL1 or ACSL6 or ACSL5.
- (9Z,12Z,15Z,18Z)-TTA + ATP + CoA → pmet_HMR_2999 in the endoplasmic reticulum. (arm), encoded by ACSL4 or ACSBG1 or ACSL3 or ACSBG2 or SLC27A2 or ACSL1 or ACSL6 or ACSL5.
- (6Z,9Z,12Z,15Z,18Z)-TPA + ATP + CoA → pmet_HMR_3000 in the endoplasmic reticulum. (arm), encoded by ACSL4 or ACSBG1 or ACSL3 or ACSBG2 or SLC27A2 or ACSL1 or ACSL6 or ACSL5.
- (4Z,7Z,10Z,13Z,16Z)-DPA + ATP + CoA → pmet_HMR_3001 in the endoplasmic reticulum. (arm), encoded by ACSL4 or ACSBG1 or ACSL3 or ACSBG2 or SLC27A2 or ACSL1 or ACSL6 or ACSL5.
- (11Z,14Z)-eicosadienoic acid + ATP + CoA → pmet_HMR_3002 in the endoplasmic reticulum. (arm), encoded by ACSL4 or ACSBG1 or ACSL3 or ACSBG2 or SLC27A2 or ACSL1 or ACSL6 or ACSL5.
- (13Z,16Z)-docosadienoic acid + ATP + CoA → pmet_HMR_3003 in the endoplasmic reticulum. (arm), encoded by ACSL4 or ACSBG1 or ACSL3 or ACSBG2 or SLC27A2 or ACSL1 or ACSL6 or ACSL5.
- ATP + CoA + lauric acid → pmet_HMR_2942_REV in the endoplasmic reticulum. (reversible) (arm), encoded by ACSL4 or ACSBG1 or ACSL3 or ACSBG2 or SLC27A2 or ACSL1 or ACSL6 or ACSL5.
- ATP + CoA + tridecylic acid → pmet_HMR_2943_REV in the endoplasmic reticulum. (reversible) (arm), encoded by ACSL4 or ACSBG1 or ACSL3 or ACSBG2 or SLC27A2 or ACSL1 or ACSL6 or ACSL5.
- ATP + CoA + myristic acid → pmet_HMR_2944_REV in the endoplasmic reticulum. (reversible) (arm), encoded by ACSL4 or ACSBG1 or ACSL3 or ACSBG2 or SLC27A2 or ACSL1 or ACSL6 or ACSL5.
- ATP + CoA + physeteric acid → pmet_HMR_2945_REV in the endoplasmic reticulum. (reversible) (arm), encoded by ACSL4 or ACSBG1 or ACSL3 or ACSBG2 or SLC27A2 or ACSL1 or ACSL6 or ACSL5.
- (9E)-tetradecenoyl-CoA + AMP + PPi → pmet_HMR_2946_REV in the endoplasmic reticulum. (reversible) (arm), encoded by ACSL4 or ACSBG1 or ACSL3 or ACSBG2 or SLC27A2 or ACSL1 or ACSL6 or ACSL5.
- (7Z)-tetradecenoyl-CoA + AMP + PPi → pmet_HMR_2947_REV in the endoplasmic reticulum. (reversible) (arm), encoded by ACSL4 or ACSBG1 or ACSL3 or ACSBG2 or SLC27A2 or ACSL1 or ACSL6 or ACSL5.
- ATP + CoA + pentadecylic acid → pmet_HMR_2948_REV in the endoplasmic reticulum. (reversible) (arm), encoded by ACSL4 or ACSBG1 or ACSL3 or ACSBG2 or SLC27A2 or ACSL1 or ACSL6 or ACSL5.
- ATP + CoA + palmitate → pmet_HMR_2949_REV in the endoplasmic reticulum. (reversible) (arm), encoded by ACSL4 or ACSBG1 or ACSL3 or ACSBG2 or SLC27A2 or ACSL1 or ACSL6 or ACSL5.
- 7-palmitoleic acid + ATP + CoA → pmet_HMR_2951_REV in the endoplasmic reticulum. (reversible) (arm), encoded by ACSL4 or ACSBG1 or ACSL3 or ACSBG2 or SLC27A2 or ACSL1 or ACSL6 or ACSL5.
- ATP + CoA + palmitolate → pmet_HMR_2952_REV in the endoplasmic reticulum. (reversible) (arm), encoded by ACSL4 or ACSBG1 or ACSL3 or ACSBG2 or SLC27A2 or ACSL1 or ACSL6 or ACSL5.
- ATP + CoA + margaric acid → pmet_HMR_2954_REV in the endoplasmic reticulum. (reversible) (arm), encoded by ACSL4 or ACSBG1 or ACSL3 or ACSBG2 or SLC27A2 or ACSL1 or ACSL6 or ACSL5.
- (10Z)-heptadecenoyl-CoA + AMP + PPi → pmet_HMR_2955_REV in the endoplasmic reticulum. (reversible) (arm), encoded by ACSL4 or ACSBG1 or ACSL3 or ACSBG2 or SLC27A2 or ACSL1 or ACSL6 or ACSL5.
- 9-heptadecylenic acid + ATP + CoA → pmet_HMR_2956_REV in the endoplasmic reticulum. (reversible) (arm), encoded by ACSL4 or ACSBG1 or ACSL3 or ACSBG2 or SLC27A2 or ACSL1 or ACSL6 or ACSL5.
- ATP + CoA + stearate → pmet_HMR_2957_REV in the endoplasmic reticulum. (reversible) (arm), encoded by ACSL4 or ACSBG1 or ACOT2 or ACSL3 or ACSBG2 or SLC27A2 or ACSL1 or ACSL6 or ACOT4 or ACSL5.
- ATP + CoA + elaidate → pmet_HMR_2961_REV in the endoplasmic reticulum. (reversible) (arm), encoded by ACSL4 or ACSBG1 or ACSL3 or ACSBG2 or SLC27A2 or ACSL1 or ACSL6 or ACSL5.
- (13Z)-octadecenoyl-CoA + AMP + PPi → pmet_HMR_2962_REV in the endoplasmic reticulum. (reversible) (arm), encoded by ACSL4 or ACSBG1 or ACSL3 or ACSBG2 or SLC27A2 or ACSL1 or ACSL6 or ACSL5.
- ATP + cis-vaccenic acid + CoA → pmet_HMR_2963_REV in the endoplasmic reticulum. (reversible) (arm), encoded by ACSL4 or ACSBG1 or ACSL3 or ACSBG2 or SLC27A2 or ACSL1 or ACSL6 or ACSL5.
- (6Z,9Z)-octadecadienoyl-CoA + AMP + PPi → pmet_HMR_2964_REV in the endoplasmic reticulum. (reversible) (arm), encoded by ACSL4 or ACSBG1 or ACSL3 or ACSBG2 or SLC27A2 or ACSL1 or ACSL6 or ACSL5.
- ATP + CoA + nonadecylic acid → pmet_HMR_2965_REV in the endoplasmic reticulum. (reversible) (arm), encoded by ACSL4 or ACSBG1 or ACSL3 or ACSBG2 or SLC27A2 or ACSL1 or ACSL6 or ACSL5.
- ATP + CoA + eicosanoate → pmet_HMR_2966_REV in the endoplasmic reticulum. (reversible) (arm), encoded by ACSL4 or ACSBG1 or ACSL3 or ACSBG2 or SLC27A2 or ACSL1 or ACSL6 or ACSL5.
- ATP + cis-gondoic acid + CoA → pmet_HMR_2967_REV in the endoplasmic reticulum. (reversible) (arm), encoded by ACSL4 or ACSBG1 or ACSL3 or ACSBG2 or SLC27A2 or ACSL1 or ACSL6 or ACSL5.
- (13Z)-eicosenoyl-CoA + AMP + PPi → pmet_HMR_2968_REV in the endoplasmic reticulum. (reversible) (arm), encoded by ACSL4 or ACSBG1 or ACSL3 or ACSBG2 or SLC27A2 or ACSL1 or ACSL6 or ACSL5.
- 9-eicosenoyl-CoA + AMP + PPi → pmet_HMR_2969_REV in the endoplasmic reticulum. (reversible) (arm), encoded by ACSL4 or ACSBG1 or ACSL3 or ACSBG2 or SLC27A2 or ACSL1 or ACSL6 or ACSL5.
- 8,11-eicosadienoic acid + ATP + CoA → pmet_HMR_2970_REV in the endoplasmic reticulum. (reversible) (arm), encoded by ACSL4 or ACSBG1 or ACSL3 or ACSBG2 or SLC27A2 or ACSL1 or ACSL6 or ACSL5.
- ATP + CoA + mead acid → pmet_HMR_2971_REV in the endoplasmic reticulum. (reversible) (arm), encoded by ACSL4 or ACSBG1 or ACSL3 or ACSBG2 or SLC27A2 or ACSL1 or ACSL6 or ACSL5.
- ATP + CoA + henicosanoic acid → pmet_HMR_2972_REV in the endoplasmic reticulum. (reversible) (arm), encoded by ACSL4 or ACSBG1 or ACSL3 or ACSBG2 or SLC27A2 or ACSL1 or ACSL6 or ACSL5.
- ATP + behenic acid + CoA → pmet_HMR_2973_REV in the endoplasmic reticulum. (reversible) (arm), encoded by ACSL4 or ACSBG1 or ACSL3 or ACSBG2 or SLC27A2 or ACSL1 or ACSL6 or ACSL5.
- ATP + cis-erucic acid + CoA → pmet_HMR_2974_REV in the endoplasmic reticulum. (reversible) (arm), encoded by ACSL4 or ACSBG1 or ACSL3 or ACSBG2 or SLC27A2 or ACSL1 or ACSL6 or ACSL5.
- ATP + cis-cetoleic acid + CoA → pmet_HMR_2975_REV in the endoplasmic reticulum. (reversible) (arm), encoded by ACSL4 or ACSBG1 or ACSL3 or ACSBG2 or SLC27A2 or ACSL1 or ACSL6 or ACSL5.
- ATP + CoA + tricosanoic acid → pmet_HMR_2976_REV in the endoplasmic reticulum. (reversible) (arm), encoded by ACSL4 or ACSBG1 or ACSL3 or ACSBG2 or SLC27A2 or ACSL1 or ACSL6 or ACSL5.
- ATP + CoA + lignocerate → pmet_HMR_2977_REV in the endoplasmic reticulum. (reversible) (arm), encoded by ACSL4 or ACSBG1 or ACSL3 or ACSBG2 or SLC27A2 or ACSL1 or ACSL6 or ACSL5.
- ATP + CoA + nervonic acid → pmet_HMR_2978_REV in the endoplasmic reticulum. (reversible) (arm), encoded by ACSL4 or ACSBG1 or ACSL3 or ACSBG2 or SLC27A2 or ACSL1 or ACSL6 or ACSL5.
- ATP + cerotic acid + CoA → pmet_HMR_2979_REV in the endoplasmic reticulum. (reversible) (arm), encoded by ACSL4 or ACSBG1 or ACSL3 or ACSBG2 or SLC27A2 or ACSL1 or ACSL6 or ACSL5.
- ATP + CoA + ximenic acid → pmet_HMR_2980_REV in the endoplasmic reticulum. (reversible) (arm), encoded by ACSL4 or ACSBG1 or ACSL3 or ACSBG2 or SLC27A2 or ACSL1 or ACSL6 or ACSL5.
- ATP + CoA + linolenate → pmet_HMR_2981_REV in the endoplasmic reticulum. (reversible) (arm), encoded by ACSL4 or ACSBG1 or ACSL3 or ACSBG2 or SLC27A2 or ACSL1 or ACSL6 or ACSL5.
- ATP + CoA + stearidonic acid → pmet_HMR_2982_REV in the endoplasmic reticulum. (reversible) (arm), encoded by ACSL4 or ACSBG1 or ACSL3 or ACSBG2 or SLC27A2 or ACSL1 or ACSL6 or ACSL5.
- ATP + CoA + omega-3-arachidonic acid → pmet_HMR_2983_REV in the endoplasmic reticulum. (reversible) (arm), encoded by ACSL4 or ACSBG1 or ACSL3 or ACSBG2 or SLC27A2 or ACSL1 or ACSL6 or ACSL5.
- ATP + CoA + EPA → pmet_HMR_2984_REV in the endoplasmic reticulum. (reversible) (arm), encoded by ACSL4 or ACSBG1 or ACSL3 or ACSBG2 or SLC27A2 or ACSL1 or ACSL6 or ACSL5.
- ATP + CoA + DPA → pmet_HMR_2985_REV in the endoplasmic reticulum. (reversible) (arm), encoded by ACSL4 or ACSBG1 or ACSL3 or ACSBG2 or SLC27A2 or ACSL1 or ACSL6 or ACSL5.
- (9Z,12Z,15Z,18Z,21Z)-tetracosapentaenoyl-CoA + AMP + PPi → pmet_HMR_2986_REV in the endoplasmic reticulum. (reversible) (arm), encoded by ACSL4 or ACSBG1 or ACSL3 or ACSBG2 or SLC27A2 or ACSL1 or ACSL6 or ACSL5.
- (6Z,9Z,12Z,15Z,18Z,21Z)-tetracosahexaenoyl-CoA + AMP + PPi → pmet_HMR_2987_REV in the endoplasmic reticulum. (reversible) (arm), encoded by ACSL4 or ACSBG1 or ACSL3 or ACSBG2 or SLC27A2 or ACSL1 or ACSL6 or ACSL5.
- ATP + CoA + DHA → pmet_HMR_2988_REV in the endoplasmic reticulum. (reversible) (arm), encoded by ACSL4 or ACSBG1 or ACSL3 or ACSBG2 or SLC27A2 or ACSL1 or ACSL6 or ACSL5.
- (11Z,14Z,17Z)-eicosatrienoyl-CoA + AMP + PPi → pmet_HMR_2989_REV in the endoplasmic reticulum. (reversible) (arm), encoded by ACSL4 or ACSBG1 or ACSL3 or ACSBG2 or SLC27A2 or ACSL1 or ACSL6 or ACSL5.
- 13,16,19-docosatrienoyl-CoA + AMP + PPi → pmet_HMR_2990_REV in the endoplasmic reticulum. (reversible) (arm), encoded by ACSL4 or ACSBG1 or ACSL3 or ACSBG2 or SLC27A2 or ACSL1 or ACSL6 or ACSL5.
- ATP + CoA + linoleate → pmet_HMR_2991_REV in the endoplasmic reticulum. (reversible) (arm), encoded by ACSL4 or ACSBG1 or ACSL3 or ACSBG2 or SLC27A2 or ACSL1 or ACSL6 or ACSL5.
- ATP + CoA + gamma-linolenate → pmet_HMR_2992_REV in the endoplasmic reticulum. (reversible) (arm), encoded by ACSL4 or ACSBG1 or ACSL3 or ACSBG2 or SLC27A2 or ACSL1 or ACSL6 or ACSL5.
- ATP + CoA + dihomo-gamma-linolenate → pmet_HMR_2994_REV in the endoplasmic reticulum. (reversible) (arm), encoded by ACSL4 or ACSBG1 or ACSL3 or ACSBG2 or SLC27A2 or ACSL1 or ACSL6 or ACSL5.
- arachidonate + ATP + CoA → pmet_HMR_2996_REV in the endoplasmic reticulum. (reversible) (arm), encoded by ACSL4 or ACSBG1 or ACSL3 or ACSBG2 or SLC27A2 or ACSL1 or ACSL6 or ACSL5.
- adrenic acid + ATP + CoA → pmet_HMR_2998_REV in the endoplasmic reticulum. (reversible) (arm), encoded by ACSL4 or ACSBG1 or ACSL3 or ACSBG2 or SLC27A2 or ACSL1 or ACSL6 or ACSL5.
- (9Z,12Z,15Z,18Z)-tetracosatetraenoyl-CoA + AMP + PPi → pmet_HMR_2999_REV in the endoplasmic reticulum. (reversible) (arm), encoded by ACSL4 or ACSBG1 or ACSL3 or ACSBG2 or SLC27A2 or ACSL1 or ACSL6 or ACSL5.
- (6Z,9Z,12Z,15Z,18Z)-tetracosapentaenoyl-CoA + AMP + PPi → pmet_HMR_3000_REV in the endoplasmic reticulum. (reversible) (arm), encoded by ACSL4 or ACSBG1 or ACSL3 or ACSBG2 or SLC27A2 or ACSL1 or ACSL6 or ACSL5.
- (4Z,7Z,10Z,13Z,16Z)-docosapentaenoyl-CoA + AMP + PPi → pmet_HMR_3001_REV in the endoplasmic reticulum. (reversible) (arm), encoded by ACSL4 or ACSBG1 or ACSL3 or ACSBG2 or SLC27A2 or ACSL1 or ACSL6 or ACSL5.
- (11Z,14Z)-eicosadienoyl-CoA + AMP + PPi → pmet_HMR_3002_REV in the endoplasmic reticulum. (reversible) (arm), encoded by ACSL4 or ACSBG1 or ACSL3 or ACSBG2 or SLC27A2 or ACSL1 or ACSL6 or ACSL5.
- (13Z,16Z)-docosadienoyl-CoA + AMP + PPi → pmet_HMR_3003_REV in the endoplasmic reticulum. (reversible) (arm), encoded by ACSL4 or ACSBG1 or ACSL3 or ACSBG2 or SLC27A2 or ACSL1 or ACSL6 or ACSL5.

Genes: ACSL4, ACSBG1, ACSL3, ACSBG2, SLC27A2, ACSL1, ACSL6, ACSL5, ACOT2, ACOT4